β-alanine biosynthesis II in an organism or community that the file does not name
Subsystem of Core_model_1_0_0_alpha (Subasree514/Flux_Simulations), a genome-scale metabolic model of an organism or community that the file does not name. It holds 4 reactions.

reaction | equation | compartment | EC | gene rule | PMID
3_HYDROXYPROPIONATE_DEHYDROGENASE_RXN_m: 3-HYDROXYPROPIONATE-DEHYDROGENASE-RXN:NIL | 3-HYDROXY-PROPIONATE + NAD → MALONATE-S-ALD + NADH + H+ | mitochondrion | 1.1.1.59 | - | -
PROPCOASYN_RXN_x: PROPCOASYN-RXN:NIL | NAD + PROPIONYL-COA → ACRYLYL-COA + NADH + H+ | peroxisome | 1.3.99.3 | - | -
RXN_6383_x: RXN-6383:NIL | 3-HYDROXY-PROPIONYL-COA ⇌ ACRYLYL-COA + 4 H+ + H2O | peroxisome | 4.2.1.17 | - | -
RXN_6384_x: RXN-6384:NIL | 3-HYDROXY-PROPIONYL-COA + H2O → 3-HYDROXY-PROPIONATE + CO-A + 5 H+ | peroxisome | 3.1.2.4 | - | -